AGORA2 Streptococcus agalactiae FSL S3 268, a genome-scale metabolic model of Streptococcus agalactiae FSL S3 268: subsystems with one or two reactions

1. 4-oxalocrotonate tautomerase, EC 5.3.2.6
   2-Hydroxymuconate ⇌ 4-Oxalocrotonate  (cytosol)
   Genes: SAG0044_RS113465
2. 4-carboxymuconolactone decarboxylase, EC 4.1.1.44
   2-Carboxy-2,5-dihydro-5-oxofuran-2-acetate + H+ → 5-Oxo-4,5-dihydrofuran-2-acetate + CO2  (cytosol)
   Genes: SAG0044_RS113305 or WP_000660667.1
Subsystem: Benzoate degradation

1. 2-Isopentenyl-diphosphate:ATP delta2-isopentenyltransferase
   ATP + Dimethylallyl diphosphate + H+ ⇌ Isopentenyladenosine-5-triphosphate + Diphosphate  (cytosol)
   Genes: folP [WP_000690157.1] or SAG0044_RS118770
2. 2-Isopentenyl-diphosphate:ADP delta2-isopentenyltransferase
   ADP + Dimethylallyl diphosphate + H+ ⇌ Isopnetenyladenosine-5-diphosphate + Diphosphate  (cytosol)
   Genes: SAG0044_RS118770 or folP [WP_000690157.1]
Subsystem: Zeatin biosynthesis

1. (3S)-3-Hydroxyacyl-CoA:NAD+ oxidoreductase
   (Hydroxymethylphenyl)succinyl-CoA + NAD+ ⇌ Benzoylsuccinyl-CoA + H+ + NADH  (cytosol)
   Genes: SAG0044_RS118570
2. 4-Carboxymethyl-4-methylbut-2-en-1,4-olide methylmutase
   4-Methylmuconolactone ⇌ 3-Methylmuconolactone  (cytosol)
   Genes: WP_001900893.1
Subsystem: Toluene degradation

1. 3-Hydroxypropionyl-CoA hydro-lyase
   3-hydroxypropanoyl-CoA(4-) ⇌ H2O + acryloyl-CoA(4-)  (cytosol)
   Genes: WP_000667365.1
Subsystem: Carbon fixation pathways in prokaryotes

1. 4-Nitrophenyl phosphate phosphohydrolase, EC 3.1.3.1, 3.1.3.2, 3.1.3.41
   4-nitrophenyl phosphate(2-) + H2O → H+ + phosphate + 4-Hydroxynitrobenzene, p-Nitrophenol  (cytosol)
   Genes: QOR44_RS06790 [WP_000721261.1]
2. Mandelonitrile benzaldehyde-lyase
   Benzaldehyde cyanohydrin ⇌ Benzaldehyde + hydrogen cyanide  (cytosol)
   Genes: WP_001089770.1
Subsystem: Aminobenzoate degradation

1. UDP-apiose:apigenin 7-O-beta-D-glucoside 2-O-beta-D-apiofuranosyltransferase
   Apigenin 7-O-beta-D-glucoside + UDP-apiose ⇌ Apigenin 7-O-[beta-D-apiosyl-(1->2)-beta-D-glucoside] + H+ + UDP  (cytosol)
   Genes: SAG0044_RS111230
2. Digalacturonate hydrolase
   Digalacturonate + H2O ⇌ 2 D-Galacturonate  (cytosol)
   Genes: SAG0044_RS114445
Subsystem: Plant polysaccharide degradation

1. CMP-N-acetylneuraminate:alpha-N-acetylneuraminyl-2,3-beta-D-galactoside alpha-2,8-N-acetylneuraminyltransferase
   CMP-N-acetyl-beta-neuraminate(2-) + alpha-N-acetylneuraminosyl-(2->3)-beta-D-galactosyl-(1->4)-beta-D-glucosylceramide(1-) ⇌ CMP + GD3 + H+  (cytosol)
   Genes: SAG0044_RS112130
2. CMP-N-acetylneuraminate:alpha-N-acetylneuraminyl-2,3-beta-D-galactoside alpha-2,8-N-acetylneuraminyltransferase
   alpha-N-Acetylneuraminyl-2,3-beta-D-galactosyl-R + CMP-N-acetyl-beta-neuraminate(2-) ⇌ alpha-N-Acetylneuraminyl-2,8-alpha-N-acetylneuraminyl-2,3-beta-D- galactosyl-R + CMP + H+  (cytosol)
   Genes: SAG0044_RS112130
Subsystem: N-glycan degradation

1. biotin-carboxyl-carrier-protein:carbon-dioxide ligase (ADP-forming)
   Holocarboxylase (biotin covalent bound to Lys residue of apoC) + ATP + Bicarbonate → ADP + Carboxybiotin-carboxyl-carrier protein + H+ + phosphate  (cytosol)
   Genes: (unknown gene and SAG0044_RS115875 and SAG0044_RS111810 and SAG0044_RS111800) or WP_001084001.1
2. Biotin synthase, EC 2.8.1.6
   S-Adenosyl-L-methionine + Dethiobiotin + Sulfur → Biotin + 5-Deoxyadenosine + H+ + L-methionine  (cytosol)
   Genes: 1154802.3.1810.peg
Subsystem: Biotin metabolism

1. biuret amidohydrolase
   Biuret + H2O ⇌ Allophanate + Ammonium  (cytosol)
   Genes: SAG0044_RS114580 or def [WP_001272875.1] or SAG0044_RS118290 or WP_000594934.1
2. Biuret amidohydrolase
   Biuret + H2O + H+ ⇌ CO2 + Ammonium + Urea  (cytosol)
   Genes: WP_000594934.1 or SAG0044_RS118290 or def [WP_001272875.1] or SAG0044_RS114580
Subsystem: Atrazine degradation

1. (3S)-citryl-CoA oxaloacetate-lyase (acetyl-CoA-forming)
   (3S)-Citryl-CoA ⇌ Acetyl-CoA + H+ + Oxaloacetate  (cytosol)
   Genes: SAG0044_RS116870 or WP_000134314.1
2. methyloxaloacetate carboxy-lyase (2-oxobutanoate-forming)
   2-Oxobutanoate + CO2 ⇌ H+ + Methyloxaloacetate  (cytosol)
   Genes: WP_000348826.1 or SAG0044_RS118335
Subsystem: C5-branched dibasic acid metabolism

1. 3alpha,7alpha,24-trihydroxy-5beta-cholestanoyl-CoA oxidoreductase (NAD)
   25(S)-trihydroxycoprostanoyl-CoA + NAD+ ⇌ 3a,7a-Dihydroxy-5b-24-oxocholestanoyl-CoA + H+ + NADH  (cytosol)
   Genes: SAG0044_RS118570
Subsystem: Steroid metabolism

1. glutamyl-tRNA reductase, EC 1.2.1.70
   L-Glutamyl-tRNA(Glu) + H+ + NADPH → L-Glutamate 1-semialdehyde + NADP+ + tRNA (Glu)  (cytosol)
2. Glutamyl-tRNA synthetase, EC 6.1.1.17
   ATP + L-glutamate + tRNA (Glu) → AMP + L-Glutamyl-tRNA(Glu) + Diphosphate  (cytosol)
   Genes: SAG0044_RS113130
Subsystem: tRNA Charging

1. Sphingomyelin Phosphodiesterase, EC 3.1.4.12
   H2O + sphingomyelin betaine → choline phosphate(1-) + N-acylsphingosine + H+  (cytosol)
   Genes: SAG0044_RS114360 or WP_000033915.1
Subsystem: Sphingolipid metabolism

1. isochorismatase, EC 3.3.2.1
   H2O + Isochorismate → 2,3-Dihydro-2,3-dihydroxybenzoate + Pyruvate  (cytosol)
   Genes: WP_000158743.1 or WP_000128167.1 or SAG0044_RS118635
Subsystem: Biosynthesis of siderophore group nonribosomal peptides

1. 3-deoxy-manno-octulosonate cytidylyltransferase, EC 2.7.7.38
   CTP + 3-Deoxy-D-manno-2-octulosonate → CMP-3-deoxy-D-manno-octulosonate + Diphosphate  (cytosol)
   Genes: SAG0044_RS114490 or WP_000664685.1
2. dTDP-4-dehydrorhamnose reductase, reversible, EC 1.1.1.133
   dTDP-4-dehydro-6-deoxy-L-mannose(2-) + H+ + NADPH ⇌ dTDP-L-rhamnose + NADP+  (cytosol)
   Genes: SAG0044_RS114835 or SAG0044_RS114835
Subsystem: Lipopolysaccharide biosynthesis

1. [Protein]-L-serine epimerase
   Protein serine ⇌ [Protein]-D-serine  (cytosol)
   Genes: SAG0044_RS116320 or racE [WP_000378351.1]
2. ATP:protein-L-histidine N(pi)-phosphotransferase
   ATP + Protein histidine → ADP + H+ + Protein N-pros-phosphohistidine  (cytosol)
   Genes: SAG0044_RS115210 or WP_000047534.1
Subsystem: Histone phosphorylation

1. cis-2-Methyl-5-isopropylhexa-2,5-dienal dehydrogenase
   cis-2-Methyl-5-isopropylhexa-2,5-dienal + H2O + NAD+ ⇌ cis-2-Methyl-5-isopropylhexa-2,5-dienoic acid + 2 H+ + NADH  (cytosol)
   Genes: SAG0044_RS118100 or WP_000542443.1
2. trans-2-Methyl-5-isopropylhexa-2,5-dienal dehydrogenase
   H2O + NAD+ + trans-2-Methyl-5-isopropylhexa-2,5-dienal ⇌ 2 H+ + NADH + trans-2-Methyl-5-isopropylhexa-2,5-dienoic acid  (cytosol)
   Genes: WP_000542443.1 or SAG0044_RS118100
Subsystem: Limonene and pinene degradation

1. N-Methyl-2-oxoglutaramate methylamidohydrolase
   H2O + N-Methyl-2-oxoglutaramate ⇌ 2-Oxoglutarate + methylammonium  (cytosol)
   Genes: WP_000392201.1 or WP_000824615.1 or WP_000231320.1
Subsystem: Primary amine metabolism

1. ITP oxaloacetate carboxy lyase adding ITP phosphoenolpyruvate forming, irreversible
   ITP(3-) + Oxaloacetate → CO2 + IDP(3-) + Phosphoenolpyruvate  (cytosol)
   Genes: SAG0044_RS118040 or WP_000595814.1
Subsystem: Citric acid cycle

1. Oxaloacetate Decarboxylase, EC 1.1.1.38, 1.1.1.40, 4.1.1.-, 4.1.1.3
   H+ + Oxaloacetate → CO2 + Pyruvate  (cytosol)
   Genes: SAG0044_RS118335 or WP_000348826.1
2. ATP:(R)-Glycerate 3-Phosphotransferase Ec:2.7.1.31
   ATP + D-glycerate → 3-Phospho-D-glycerate + ADP + H+  (cytosol)
   Genes: SAG0044_RS118930 or WP_000869900.1 or SAG0044_RS0110710 or SAG0044_RS111975
Subsystem: Unassigned

1. (Z)-phenylacetaldehyde-oxime hydro-lyase
   (Z)-Phenylacetaldehyde oxime ⇌ Benzyl cyanide + H2O  (cytosol)
   Genes: WP_000625941.1 or SAG0044_RS118515
Subsystem: Cyanoamino acid metabolism

1. Inorganic Diphosphatase, EC 3.6.1.1
   H2O + Diphosphate → H+ + 2 phosphate  (cytosol)
   Genes: QOR44_RS06870 [WP_000036019.1] or SAG0044_RS117750
Subsystem: Oxidative phosphorylation

1. RE1944, EC 2.3.1.65
   ATP + Lipoate ⇌ lipoyl-AMP(1-) + Diphosphate  (cytosol)
   Genes: SAG0044_RS117195 or SAG0044_RS118080
Subsystem: Lipoate metabolism

1. Se-Adenosylselenohomocysteine Hydrolase, EC 3.3.1.1
   H2O + Se-Adenosylselenohomocysteine → Adenosine + Selenohomocysteine  (cytosol)
   Genes: SAG0044_RS118635 or WP_000128167.1 or WP_000158743.1
2. Selenate Adenylyltransferase, EC 2.7.7.4
   ATP + H+ + selenate → Adenylylselenate + Diphosphate  (cytosol)
   Genes: WP_000802361.1
Subsystem: Selenoamino acid metabolism

1. Superoxide Dismutase, EC 1.15.1.1
   2 H+ + 2 superoxide → Hydrogen peroxide + O2  (cytosol)
   Genes: SAG0044_RS112000
2. hydrogen peroxide reductase (thioredoxin), EC 1.11.1.7
   Hydrogen peroxide + Reduced thioredoxin → 2 H2O + Oxidized thioredoxin  (cytosol)
   Genes: SAG0044_RS115690
Subsystem: ROS detoxification

1. Hypotaurine:NAD+ Oxidoreductase
   H2O + Hypotaurine + NAD+ ⇌ H+ + NADH + Taurine  (cytosol)
   Genes: WP_000043887.1
2. L-arginine:taurine amidinotransferase
   L-arginine + Taurine ⇌ Ornithine + Taurocyamine  (cytosol)
   Genes: SAG0044_RS117360 or fsa [WP_000873297.1] or SAG0044_RS112610
Subsystem: Taurine and hypotaurine metabolism

1. triphosphoribosyl-dephospho-CoA synthase
   ATP + Dephospho-CoA + H+ ⇌ Adenine + 2-(5-triphosphoribosyl)-3-dephospho-CoA  (cytosol)
   Genes: SAG0044_RS116390 or SAG0044_RS117915 or QOR44_RS02145 [WP_000156042.1] or upp [WP_000514490.1]
2. Peptide-methionine thioredoxin-disulfide S-oxidoreductase
   H2O + Peptide-L-methionine + Oxidized thioredoxin ⇌ Peptide-L-methionine (R)-S-oxide + Reduced thioredoxin  (cytosol)
   Genes: SAG0044_RS119725
Subsystem: Others

1. ATP:Pantothenate 4-Phosphotransferase, EC 2.7.1.33
   N-[(R)-pantothenoyl]-L-cysteinate + ATP ⇌ N-((R)-4-Phosphopantothenoyl)-L-cysteine + ADP + H+  (cytosol)
   Genes: SAG0044_RS120240
Subsystem: CoA catabolism

1. Alcohol Dehydrogenase Bile Acid Biosynthesis
   NAD+ + 5beta-cholestane-3alpha,7alpha,26-triol ⇌ H+ + NADH + 3alpha,7alpha-dihydroxy-5beta-cholestan-26-al  (cytosol)
   Genes: SAG0044_RS113900 or SAG0044_RS113905 or QOR44_RS07990 [WP_001200719.1]
Subsystem: Bile acid synthesis